# Cardiolipin Biosynthesis CL(18:0/22:5(7Z,10Z,13Z,16Z,19Z)/16:1(9Z)/18:0) (SMP0069790, PW070804)

Organism: Mus musculus
Category: Metabolite Pathway / Metabolic
Propagated by homology from SMP0028333

## Description
Cardiolipin (CL) is an important component of the inner mitochondrial membrane where it constitutes about 20% of the total lipid composition. It is essential for the optimal function of numerous enzymes that are involved in mitochondrial energy metabolism (Wikipedia). Cardiolipin biosynthesis occurs mainly in the mitochondria, but there also exists an alternative synthesis route for CDP-diacylglycerol that takes place in the endoplasmic reticulum. This second route may supplement this pathway. All membrane-localized enzymes are coloured dark green in the image. First, dihydroxyacetone phosphate (or glycerone phosphate) from glycolysis is used by the cytosolic enzyme glycerol-3-phosphate dehydrogenase [NAD(+)] to synthesize sn-glycerol 3-phosphate. Second, the mitochondrial outer membrane enzyme glycerol-3-phosphate acyltransferase esterifies an acyl-group to the sn-1 position of sn-glycerol 3-phosphate to form 1-acyl-sn-glycerol 3-phosphate (lysophosphatidic acid or LPA). Third, the enzyme 1-acyl-sn-glycerol-3-phosphate acyltransferase converts LPA into phosphatidic acid (PA or 1,2-diacyl-sn-glycerol 3-phosphate) by esterifying an acyl-group to the sn-2 position of the glycerol backbone. PA is then transferred to the inner mitochondrial membrane to continue cardiolipin synthesis. Fourth, magnesium-dependent phosphatidate cytidylyltransferase catalyzes the conversion of PA into CDP-diacylglycerol. Fifth, CDP-diacylglycerol--glycerol-3-phosphate 3-phosphatidyltransferase synthesizes phosphatidylglycerophosphate (PGP). Sixth, phosphatidylglycerophosphatase and protein-tyrosine phosphatase dephosphorylates PGP to form phosphatidylglycerol (PG). Last, cardiolipin synthase catalyzes the synthesis of cardiolipin by transferring a phosphatidyl group from a second CDP-diacylglycerol to PG. It requires a divalent metal cation cofactor.

## Proteins
Glycerol-3-phosphate acyltransferase 1, mitochondrial (Gpam, Q61586); Phosphatidylglycerophosphatase and protein-tyrosine phosphatase 1 (Ptpmt1, Q66GT5); CDP-diacylglycerol--glycerol-3-phosphate 3-phosphatidyltransferase, mitochondrial (Pgs1, Q8BHF7); Phosphatidate cytidylyltransferase 2 (Cds2, Q99L43); 1-acyl-sn-glycerol-3-phosphate acyltransferase epsilon (Agpat5, Q9D1E8); Cardiolipin synthase (CMP-forming) (Crls1, Q80ZM8); Glycerol-3-phosphate dehydrogenase [NAD(+)], cytoplasmic (Gpd1, P13707)

## Metabolites
CDP-DG(16:1(9Z)/18:0); CDP-DG(18:0/22:5(7Z,10Z,13Z,16Z,19Z)); CL(18:0/22:5(7Z,10Z,13Z,16Z,19Z)/16:1(9Z)/18:0); Clupanodonoyl-CoA; Coenzyme A; Cytidine monophosphate; Cytidine triphosphate; Dihydroxyacetone phosphate; Glycerol 3-phosphate; Hydrogen Ion; LPA(18:0/0:0); NAD; NADH; PA(18:0/22:5(7Z,10Z,13Z,16Z,19Z)); PG(18:0/22:5(7Z,10Z,13Z,16Z,19Z)); PGP(18:0/22:5(7Z,10Z,13Z,16Z,19Z)); Phosphate; Pyrophosphate; Stearoyl-CoA; Water

## Steps
1. NADH + Dihydroxyacetone phosphate + Hydrogen Ion => NAD + Glycerol 3-phosphate; catalyst: Glycerol-3-phosphate dehydrogenase [NAD(+)], cytoplasmic (Gpd1)
2. Stearoyl-CoA + Glycerol 3-phosphate => Coenzyme A + LPA(18:0/0:0); catalyst: Glycerol-3-phosphate acyltransferase 1, mitochondrial (Gpam)
3. Clupanodonoyl-CoA + LPA(18:0/0:0) => Coenzyme A + PA(18:0/22:5(7Z,10Z,13Z,16Z,19Z)); catalyst: 1-acyl-sn-glycerol-3-phosphate acyltransferase epsilon (Agpat5)
4. Transport: PA(18:0/22:5(7Z,10Z,13Z,16Z,19Z)) [Mitochondrial Outer Membrane] => PA(18:0/22:5(7Z,10Z,13Z,16Z,19Z)) [Mitochondrial Inner Membrane]
5. PA(18:0/22:5(7Z,10Z,13Z,16Z,19Z)) + Cytidine triphosphate => CDP-DG(18:0/22:5(7Z,10Z,13Z,16Z,19Z)) + Pyrophosphate; catalyst: Phosphatidate cytidylyltransferase 2 (Cds2); EC 2.7.7.41
6. CDP-DG(18:0/22:5(7Z,10Z,13Z,16Z,19Z)) + Glycerol 3-phosphate => Cytidine monophosphate + PGP(18:0/22:5(7Z,10Z,13Z,16Z,19Z)); catalyst: CDP-diacylglycerol--glycerol-3-phosphate 3-phosphatidyltransferase, mitochondrial (Pgs1); EC 2.7.8.5
7. Water + PGP(18:0/22:5(7Z,10Z,13Z,16Z,19Z)) => PG(18:0/22:5(7Z,10Z,13Z,16Z,19Z)) + Phosphate; catalyst: Phosphatidylglycerophosphatase and protein-tyrosine phosphatase 1 (Ptpmt1)
8. PG(18:0/22:5(7Z,10Z,13Z,16Z,19Z)) + CDP-DG(16:1(9Z)/18:0) => CL(18:0/22:5(7Z,10Z,13Z,16Z,19Z)/16:1(9Z)/18:0) + Cytidine monophosphate; catalyst: Cardiolipin synthase (CMP-forming) (Crls1)

## Linked pathways
Glycolysis via Dihydroxyacetone phosphate

## References
PMID 22409430